Photorhabdus luminescens subsp. laumondii TTO1 SEED model (ModelSEED/ProjectNotebooks): Glycine cleavage system
Organism: Photorhabdus laumondii subsp. laumondii TTO1
3 reactions and 4 genes.

- Glycine + H+ + Lipoylprotein → CO2 + S-Aminomethyldihydrolipoylprotein in the cytosol. glycine:lipoylprotein oxidoreductase (decarboxylating and (EC 1.4.4.2), encoded by peg.3432.
- Tetrahydrofolate + S-Aminomethyldihydrolipoylprotein → NH3 + 5-10-Methylenetetrahydrofolate + Dihydrolipolprotein in the cytosol. S-aminomethyldihydrolipoylprotein:(6S)-tetrahydrofolate (EC 2.1.2.10), encoded by peg.3433 and peg.3434.
- NAD + Dihydrolipolprotein ⇌ NADH + H+ + Lipoylprotein in the cytosol. dihydrolipoylprotein:NAD+ oxidoreductase (EC 1.8.1.4), encoded by (peg.3432 and peg.3433) or (peg.3457).